1639133.19 (emmamglass/ProbioticsAndWomensHealth): Histidine metabolism
Organism: Citrobacter portucalensis
15 reactions and 19 genes.
The model file names no subsystems; reactions are grouped by the subsystem or pathway that their identifiers have in BiGG, VMH, KEGG or MetaCyc, so a group may be only a fragment of its pathway.
Gene identifiers with a prefix, such as cpot:FOB25_03820, appear to be sequence matches in KEGG and can belong to other species.

- 4-Imidazolone-5-propanoate + H2O => N-Formimino-L-glutamate in the cytosol. 4-imidazolone-5-propanoate amidohydrolase (EC 3.5.2.7), encoded by cpot:FOB25_03820.
- N-Formimino-L-glutamate + H2O <=> N-Formyl-L-glutamate + NH3 in the cytosol. N-Formimino-L-glutamate iminohydrolase (EC 3.5.3.13), encoded by mno:Mnod_1040.
- 4-Imidazolone-5-propanoate <=> H2O + Urocanate in the cytosol. 4,5-Dihydro-4-oxo-5-imidazolepropanoate hydro-lyase (EC 4.2.1.49), encoded by cpot:FOB25_03805.
- ATP + PRPP => PPi + H+ + Phosphoribosyl-ATP in the cytosol. Phosphoribosyladenosine Triphosphate:Pyrophosphate Phosphoribosyltransferase (EC 2.4.2.17), encoded by cyo:CD187_09065.
- Phosphoribosyl-ATP + H2O => Phosphoribosyl-AMP + PPi + 2 H+ in the cytosol. Phosphoribosyl-Atp Pyrophosphatase (EC 3.6.1.31), encoded by vff:VITFI_CDS0187 or eoi:ECO111_2750.
- H2O + Phosphoribosyl-AMP <=> phosphoribosylformiminoaicar-phosphate in the cytosol. 1-(5-phospho-D-ribosyl)-AMP 1,6-hydrolase (EC 3.5.4.19), encoded by vff:VITFI_CDS0187 or eoi:ECO111_2750.
- phosphoribosylformiminoaicar-phosphate <=> phosphoribulosylformimino-AICAR-phosphate in the cytosol. 1-(5-Phosphoribosyl)-5-[(5-Phosphoribosylamino)Methylideneamino]Imidazole-4-Carboxamide Ketol-Isomerase (EC 5.3.1.16), encoded by aot:AcetOri_orf02985 or cpot:FOB25_20340.
- L-Glutamine + phosphoribulosylformimino-AICAR-phosphate => L-Glutamate + D-erythro-imidazol-glycerol-phosphate + AICAR + H+ in the cytosol. GLUTAMIDOTRANS-RXN (EC 2.4.2.-, 4.1.3.-, 4.3.2.10), encoded by rsy:RSUY_05230 or cpot:FOB25_20335 or eoi:ECO111_2747 or bpo:BP951000_1876.
- Formamide + L-Glutamate => N-Formimino-L-glutamate + H2O in the cytosol. N-Formimino-L-glutamate formiminohydrolase (EC 3.5.3.8), encoded by cpot:FOB25_03815.
- L-Glutamate + imidazole acetol-phosphate <=> 2-Oxoglutarate + L-histidinol-phosphate in the cytosol. 5-Amino-2-oxopentanoate:2-oxoglutarate aminotransferase (EC 2.6.1.9), encoded by cpot:FOB25_20355.
- L-histidinol-phosphate + H2O => L-Histidinol + Phosphate in the cytosol. HISTIDPHOS-RXN (EC 3.1.3.15), encoded by cpot:FOB25_20350 or ccv:CCV52592_0277.
- NAD + L-Histidinol <=> NADH + H+ + L-Histidinal in the cytosol. Histidinol dehydrogenase (EC 1.1.1.23), encoded by cpot:FOB25_20360.
- L-Histidinal + H2O + NAD <=> NADH + 2 H+ + L-Histidine in the cytosol. Histidinal dehydrogenase (EC 1.1.1.23), encoded by cpot:FOB25_20360.
- L-Histidine => Urocanate + NH3 in the cytosol. L-Histidine Ammonia-Lyase (Urocanate-Forming) (EC 4.3.1.3), encoded by cof:FOZ74_06770 or cpot:FOB25_03800.
- D-erythro-imidazol-glycerol-phosphate => imidazole acetol-phosphate + H2O in the cytosol. D-erythro-1-(Imidazol-4-yl)glycerol 3-phosphate hydro-lyase (EC 4.2.1.19), encoded by cpot:FOB25_20350.

Genes: rsy:RSUY_05230, cpot:FOB25_20335, eoi:ECO111_2747, bpo:BP951000_1876, vff:VITFI_CDS0187, eoi:ECO111_2750, cof:FOZ74_06770, cpot:FOB25_03800, cpot:FOB25_20350, ccv:CCV52592_0277, mno:Mnod_1040, aot:AcetOri_orf02985, cpot:FOB25_20340, cpot:FOB25_03820, cpot:FOB25_03815, cpot:FOB25_03805, cyo:CD187_09065, cpot:FOB25_20355, cpot:FOB25_20360